One subsystem of Path2Models BMID000000142766, a genome-scale metabolic model of Pseudomonas fluorescens A506: 28 reactions and 34 genes.
The model assigns no subsystems; reactions are grouped by the KEGG pathway of their KEGG reaction, so a group may be only a fragment of its pathway. Arrows are two-way because the pipeline did not curate directions.

- H2O + L-glutamine zwitterion + 5-phosphoribosyl diphosphate ⇌ diphosphate(3-) + 5-phosphonato-D-ribosylaminium(1-) + L-glutamate in the intracellular. 5-phosphoribosylamine:diphosphate phospho-alpha-D-ribosyltransferase (glutamate-amidating) (EC 2.4.2.14), encoded by PflA506_3496.
- H2O + 2 ATP + L-glutamine zwitterion + bicarbonate ⇌ 2 H(+) + carbamoyl phosphate(2-) + 2 ADP + L-glutamate + phosphate in the intracellular. hydrogen-carbonate:L-glutamine amido-ligase (ADP-forming, carbamate-phosphorylating) (EC 6.3.5.5), encoded by PflA506_4560 or PflA506_4561.
- H(+) + N-carbamoyl-L-aspartate(2-) + phosphate ⇌ carbamoyl phosphate(2-) + L-aspartate(1-) in the intracellular. carbamoyl-phosphate:L-aspartate carbamoyltransferase (EC 2.1.3.2), encoded by PflA506_5056.
- H(+) + IMP(2-) + L-aspartate(1-) + GTP ⇌ 2 H(+) + GDP(2-) + N(6)-(1,2-dicarboxylatoethyl)-AMP(4-) + phosphate in the intracellular. IMP:L-aspartate ligase (GDP-forming) (EC 6.3.4.4), encoded by PflA506_0511.
- AMP + fumarate(2-) ⇌ N(6)-(1,2-dicarboxylatoethyl)-AMP(4-) in the intracellular. N6-(1,2-dicarboxyethyl)AMP AMP-lyase (fumarate-forming) (EC 4.3.2.2), encoded by PflA506_2427 or PflA506_2428 or PflA506_3195.
- H2O + ATP + L-glutamine zwitterion + L-aspartate(1-) ⇌ H(+) + diphosphate(3-) + AMP + L-asparagine zwitterion + L-glutamate in the intracellular. L-aspartate:L-glutamine amido-ligase (AMP-forming) (EC 6.3.5.4), encoded by PflA506_3631 or PflA506_3470 or PflA506_5357 or PflA506_0406 or PflA506_0407 or PflA506_3318.
- NH4(+) + L-aspartate(1-) ⇌ L-asparagine zwitterion + H2O in the intracellular. L-Asparagine amidohydrolase (EC 3.5.1.1, 3.5.1.38, 3.5.5.4), encoded by PflA506_5357 or PflA506_3470 or PflA506_3631.
- H(+) + diphosphate(3-) + AMP + L-asparagine zwitterion ⇌ NH4(+) + ATP + L-aspartate(1-) in the intracellular. L-aspartate:ammonia ligase (AMP-forming) (EC 6.3.1.1, 6.3.5.4), encoded by PflA506_3470 or PflA506_3631 or PflA506_5357.
- D-aspartate(1-) ⇌ L-aspartate(1-) in the intracellular. aspartate racemase (EC 5.1.1.13), encoded by PflA506_2713.
- H2O + dioxygen + L-aspartate(1-) ⇌ NH4(+) + hydrogen peroxide + oxaloacetate in the intracellular. L-Aspartic acid:oxygen oxidoreductase (deaminating) (EC 1.4.3.15, 1.4.3.16, 1.4.3.2), encoded by PflA506_1398.
- NH4(+) + fumarate(2-) ⇌ L-aspartate(1-) in the intracellular. L-Aspartate ammonia-lyase (EC 3.5.1.38, 4.3.1.1), encoded by PflA506_5338 or PflA506_3470.
- oxaloacetate + L-glutamate ⇌ 2-oxoglutarate + L-aspartate(1-) in the intracellular. L-Aspartate:2-oxoglutarate aminotransferase (EC 2.6.1.1), encoded by PflA506_4619 or PflA506_1777.
- pyruvate + L-glutamate ⇌ 2-oxoglutarate + L-alanine zwitterion in the intracellular. L-Alanine:2-oxoglutarate aminotransferase (EC 2.6.1.2), encoded by PflA506_1777 or PflA506_4619.
- H(+) + 2-oxoglutarate + L-glutamine zwitterion + NADPH ⇌ NADP(+) + 2 L-glutamate in the intracellular. L-Glutamate:NADP+ oxidoreductase (transaminating) (EC 1.4.1.13), encoded by PflA506_0406 or PflA506_0407 or PflA506_3318 or PflA506_2523 or PflA506_4615 or PflA506_4619 or PflA506_3631.
- H(+) + NADH(2-) + 2-oxoglutarate + L-glutamine zwitterion ⇌ NAD(+) + 2 L-glutamate in the intracellular. L-glutamate:NAD+ oxidoreductase (transaminating) (EC 1.4.1.14), encoded by PflA506_0406 or PflA506_0407 or PflA506_3318 or PflA506_2523 or PflA506_4615 or PflA506_4619 or PflA506_3631.
- H2O + NAD(+) + L-glutamate ⇌ H(+) + NADH(2-) + NH4(+) + 2-oxoglutarate in the intracellular. L-glutamate:NAD+ oxidoreductase (deaminating) (EC 1.4.1.2, 1.4.1.3, 1.4.1.4), encoded by PflA506_2523 or PflA506_4615 or PflA506_0406 or PflA506_0407 or PflA506_3318 or PflA506_4619.
- H2O + NADP(+) + L-glutamate ⇌ H(+) + NH4(+) + 2-oxoglutarate + NADPH in the intracellular. L-Glutamate:NADP+ oxidoreductase (deaminating) (EC 1.4.1.13, 1.4.1.2, 1.4.1.3, 1.4.1.4), encoded by PflA506_4615 or PflA506_0406 or PflA506_0407 or PflA506_2523 or PflA506_3318 or PflA506_4619.
- H(+) + L-glutamine zwitterion + ADP + phosphate ⇌ NH4(+) + ATP + L-glutamate in the intracellular. L-Glutamate:ammonia ligase (ADP-forming) (EC 6.3.1.2), encoded by PflA506_0332 or PflA506_1530 or PflA506_2131 or PflA506_2319 or PflA506_5140 or PflA506_5143 or PflA506_3055 or PflA506_3470.
- H2O + L-glutamine zwitterion ⇌ NH4(+) + L-glutamate in the intracellular. L-Glutamine amidohydrolase (EC 1.4.1.13, 1.4.7.1, 3.5.1.2, 3.5.1.38, 4.3.3.6, 6.3.5.4, 6.3.5.5), encoded by PflA506_3055 or PflA506_3470 or PflA506_0332 or PflA506_1530 or PflA506_2131 or PflA506_2319 or PflA506_5140 or PflA506_5143.
- 2 H2O + (S)-1-pyrroline-5-carboxylate + NAD(+) ⇌ H(+) + NADH(2-) + L-glutamate in the intracellular. (S)-1-pyrroline-5-carboxylate:NAD+ oxidoreductase (EC 1.5.1.-, 1.5.1.12), encoded by PflA506_0443.
- 2 H2O + (S)-1-pyrroline-5-carboxylate + NADP(+) ⇌ H(+) + NADPH + L-glutamate in the intracellular. (S)-1-pyrroline-5-carboxylate:NADP+ oxidoreductase (EC 1.5.1.12), encoded by PflA506_0443.
- L-glutamine zwitterion + beta-D-fructofuranose 6-phosphate(2-) ⇌ 2-ammonio-2-deoxy-D-glucopyranose 6-phosphate(1-) + L-glutamate in the intracellular. L-glutamine:D-fructose-6-phosphate isomerase (deaminating) (EC 2.6.1.16), encoded by PflA506_4336 or PflA506_5415.
- H2O + L-alanine zwitterion + NAD(+) ⇌ H(+) + NADH(2-) + NH4(+) + pyruvate in the intracellular. L-Alanine:NAD+ oxidoreductase (deaminating) (EC 1.4.1.1), encoded by PflA506_1777.
- 3 H(+) + carbamoyl phosphate(2-) + 2 ADP + phosphate ⇌ CO(2) + NH4(+) + H2O + 2 ATP in the intracellular. Carbon-dioxide:ammonia ligase (ADP-forming,carbamate-phosphorylating) (EC 6.3.4.16), encoded by PflA506_4193.
- pyruvate + glycine ⇌ L-alanine zwitterion + glyoxylate in the intracellular. L-Alanine:glyoxylate aminotransferase (EC 2.6.1.44), encoded by PflA506_1777.
- pyruvate + L-aspartate(1-) ⇌ L-alanine zwitterion + oxaloacetate in the intracellular. L-alanine:oxaloacetate aminotransferase (EC 2.6.1.12), encoded by PflA506_1777.
- H(+) + diphosphate(3-) + AMP + (N(omega)-L-arginino)succinate(1-) ⇌ L-citrulline zwitterion + ATP + L-aspartate(1-) in the intracellular. L-Citrulline:L-aspartate ligase (AMP-forming) (EC 6.3.4.5), encoded by PflA506_1123.
- L-argininium(1+) + fumarate(2-) ⇌ (N(omega)-L-arginino)succinate(1-) in the intracellular. 2-(Nomega-L-arginino)succinate arginine-lyase (fumarate-forming) (EC 4.3.2.1), encoded by PflA506_5221.

Subsystem: Alanine, aspartate and glutamate metabolism